One subsystem of Model Exported from COBRA Toolbox (ashi198/GSMM_internship), a genome-scale metabolic model of an organism or community that the file does not name: 12 reactions and 5 genes.

1. rxn07125
   Acetyl-CoA + 7 Malonyl-CoA + Acyl-carrier protein → 7 CoA + 7 CO2 + 3,5,7,9,11,13,15-Heptaoxo-hexadecanoyl-[acp]  (unknownCompartment1)
   Genes: WP_010436883.1 or WP_102276398.1
   Note: Included by getKEGGModelForOrganism (using HMMs)

2. R09258
   8 Malonyl-CoA + Acyl-carrier protein ⇌ 8 CoA + 8 CO2 + 3,5,7,9,11,13,15-Heptaoxo-hexadecanoyl-[acp]  (unknownCompartment1)
   Genes: WP_010436883.1 or WP_102276398.1
   Note: Included by getKEGGModelForOrganism (using HMMs)

3. R09259
   3,5,7,9,11,13,15-Heptaoxo-hexadecanoyl-[acp] ⇌ 7,9,12-Octaketide intermediate 1  (unknownCompartment1)
   Genes: WP_010436883.1 or WP_102276398.1
   Note: Included by getKEGGModelForOrganism (using HMMs)

4. R09262
   NADPH + H+ + 7,9,12-Octaketide intermediate 1 ⇌ NADP+ + 7,9,12-Octaketide intermediate 2  (unknownCompartment1)
   Genes: WP_029223568.1 or WP_017109528.1 or WP_102300288.1
   Note: Included by getKEGGModelForOrganism (using HMMs)

5. rxn07127
   7 Malonyl-CoA + Butanoyl-CoA + Acyl-carrier protein → 7 CoA + 7 CO2 + 3,5,7,9,11,13,15-Heptaoxo-octadecanoyl-[acp]  (unknownCompartment1)
   Genes: WP_010436883.1 or WP_102276398.1
   Note: Included by getKEGGModelForOrganism (using HMMs)

6. rxn07133
   10 Malonyl-CoA + Acyl-carrier protein ⇌ 10 CoA + 10 CO2 + 3,5,7,9,11,13,15,17,19-Nonaoxo-eicosanoyl-[acp]  (unknownCompartment1)
   Genes: WP_010436883.1 or WP_102276398.1
   Note: Included by getKEGGModelForOrganism (using HMMs)

7. rxn07134
   9 Malonyl-CoA + Propanoyl-CoA + Acyl-carrier protein ⇌ 9 CoA + 9 CO2 + 3,5,7,9,11,13,15,17,19-Nonaoxo-henicosanoyl-[acp]  (unknownCompartment1)
   Genes: WP_010436883.1 or WP_102276398.1
   Note: Included by getKEGGModelForOrganism (using HMMs)

8. rxn07135
   9 Malonyl-CoA + Butanoyl-CoA + Acyl-carrier protein → 9 CoA + 9 CO2 + 3,5,7,9,11,13,15,17,19-Nonaoxo-docosanoyl-[acp]  (unknownCompartment1)
   Genes: WP_010436883.1 or WP_102276398.1
   Note: Included by getKEGGModelForOrganism (using HMMs)

9. R09263
   NADPH + H+ + 7,9,12-Decaketide intermediate 1 ⇌ NADP+ + 7,9,12-Decaketide intermediate 2  (unknownCompartment1)
   Genes: WP_029223568.1 or WP_017109528.1 or WP_102300288.1
   Note: Included by getKEGGModelForOrganism (using HMMs)

10. R09264
   NADPH + H+ + 7,9,12-Decaketide intermediate 4 ⇌ NADP+ + 7,9,12-Decaketide intermediate 5  (unknownCompartment1)
   Genes: WP_029223568.1 or WP_017109528.1 or WP_102300288.1
   Note: Included by getKEGGModelForOrganism (using HMMs)

11. malonyl-CoA:malonamoyl-[acyl-carrier protein] malonyltransferase
   8 Malonyl-CoA + Malonamoyl-[acyl-carrier protein] ⇌ 8 CoA + 8 CO2 + 18-Carbamoyl-3,5,7,9,11,13,15,17-octaoxooctadecanoyl-[acp]  (unknownCompartment1)
   Genes: WP_010436883.1 or WP_102276398.1
   Note: Included by getKEGGModelForOrganism (using HMMs)

12. rxn07132
   NADPH + H+ + 18-Carbamoyl-3,5,7,9,11,13,15,17-octaoxooctadecanoyl-[acp] ⇌ NADP+ + C-9 Reduced nonaketamide  (unknownCompartment1)
   Genes: WP_029223568.1 or WP_017109528.1 or WP_102300288.1
   Note: Included by getKEGGModelForOrganism (using HMMs)

Genes: WP_010436883.1, WP_102276398.1, WP_029223568.1, WP_017109528.1, WP_102300288.1

Subsystem: Biosynthesis of type II polyketide backbone